Beta-alanine metabolism in Mycobacterium abscessus 3A 0119 R
Subsystem of AGORA2 Mycobacterium abscessus 3A 0119 R, a genome-scale metabolic model of Mycobacterium abscessus 3A 0119 R, version 2.01. It holds 5 reactions and 12 genes.
Reactions are grouped by the subsystem they have in other AGORA2 strains.

reaction | equation | compartment | EC | gene rule | PMID
ABUTD: Aminobutyraldehyde Dehydrogenase | 4-Aminobutanal + H2O + NAD+ → 4-Aminobutanoate + 2 H+ + NADH | cytoplasm | 1.2.1.-, 1.2.1.19, 1.2.1.3 | HJ97_RS19770 or HJ97_RS20975 or HJ97_RS11400 or HJ97_RS06480 or HJ97_RS02790 or HJ97_RS02190 or HJ97_RS11960 or HJ97_RS04495 or HJ97_RS04160 or HJ97_RS06450 | -
ABUTR: 4-Aminobutyraldehyde:nad[c]+ oxidoreductase | 4-Aminobutanal + H2O + NADP+ ⇌ 4-Aminobutanoate + 2 H+ + NADPH | cytoplasm | 1.2.1.3 | HJ97_RS04495 or HJ97_RS11960 or HJ97_RS02190 or HJ97_RS02790 or HJ97_RS06480 or HJ97_RS11400 or HJ97_RS20975 or HJ97_RS19770 | -
ASP1DC: Aspartate 1-Decarboxylase | L-aspartate + H+ → beta-alanine + CO2 | cytoplasm | 4.1.1.11, 4.1.1.15 | 1001721.3.553.peg | -
APATr: B-alanine-pyruvate aminotransferase | beta-alanine + Pyruvate ⇌ L-alanine + 3-oxopropanoate | cytoplasm | 2.6.1.18 | HJ97_RS09060 | -
BAMPPALDOX: Beta-Aminopropion Aldehyde:NAD+ Oxidoreductase | beta-Aminopropion aldehyde + H2O + NAD+ → beta-alanine + 2 H+ + NADH | cytoplasm | - | HJ97_RS19770 or HJ97_RS20975 or HJ97_RS11400 or HJ97_RS06480 or HJ97_RS02790 or HJ97_RS02190 or HJ97_RS11960 or HJ97_RS04495 | -